Caffeine metabolism in Bacteroides uniformis (metagenomic species pangenome msp_0046)
Subsystem of Gut microbiome atlas model msp_0046, a genome-scale metabolic model of Bacteroides uniformis (metagenomic species pangenome msp_0046). It holds 4 reactions.
The model file names no subsystems; reactions are grouped by the subsystem or pathway that their identifiers have in BiGG, VMH, KEGG or MetaCyc, so a group may be only a fragment of its pathway.

1. 1-methylxanthine:oxygen oxidoreductase (rxn07732), EC 1.17.3.2
   H2O + O2 + 1-Methylxanthine => H2O2 + 1-Methyluric acid  (cytosol)

2. 1,7-dimethylxanthine:oxygen oxidoreductase (rxn07767), EC 1.17.3.2
   H2O + O2 + Paraxanthine => H2O2 + 1,7-Dimethyluric acid  (cytosol)

3. 3,7-dimethylxanthine:oxygen oxidoreductase (rxn07768), EC 1.17.3.2
   H2O + O2 + Theobromine => H2O2 + 3,7-Dimethyluric acid  (cytosol)

4. 7-methylxanthine:oxygen oxidoreductase (rxn07769), EC 1.17.3.2
   H2O + O2 + 7-Methylxanthine => H2O2 + 7-Methyluric acid  (cytosol)